One subsystem of 525381.4 (emmamglass/PATHGENN), a genome-scale metabolic model of Streptococcus pneumoniae TCH8431/19A: 10 reactions and 3 genes.
The model file names no subsystems; reactions are grouped by the subsystem or pathway that their identifiers have in BiGG, VMH, KEGG or MetaCyc, so a group may be only a fragment of its pathway.
Identifiers like snt:SPT_1348 are KEGG genes, often of other species, which seem to stand in for this genome's matching genes.

reaction | equation | compartment | EC | gene rule | PMID
Valine Transaminase | L-Valine + 2-Oxoglutarate ⇌ L-Glutamate + 3-Methyl-2-oxobutanoate | cytosol | 2.6.1.42, 2.6.1.6 | snt:SPT_1348 | -
Isoleucine Transaminase | L-Isoleucine + 2-Oxoglutarate ⇌ 3MOP + L-Glutamate | cytosol | 2.6.1.42 | snt:SPT_1348 | -
BRANCHED-CHAINAMINOTRANSFERLEU-RXN | L-Leucine + 2-Oxoglutarate ⇌ 4MOP + L-Glutamate | cytosol | 2.6.1.42, 2.6.1.6, 2.6.1.67 | snt:SPT_1348 | -
3-methyl-2-oxobutanoate dehydrogenase, 4-Methyl-2-oxopentanoate transforming | TPP + H+ + 4MOP ⇌ 3-Methyl-1-hydroxybutyl-TPP + CO2 | cytosol | 1.2.4.4 | ara:Arad_3395 | -
3-methyl-2-oxobutanoate dehydrogenase, 3-Methyl-2-oxopentanoate transforming | TPP + H+ + 3MOP ⇌ 2-Methyl-1-hydroxybutyl-TPP + CO2 | cytosol | 1.2.4.4 | ara:Arad_3395 | -
3-methyl-2-oxobutanoate dehydrogenase | TPP + H+ + 3-Methyl-2-oxobutanoate ⇌ CO2 + 2-Methyl-1-hydroxypropyl-TPP | cytosol | 1.2.4.4 | ara:Arad_3395 | -
3-methyl-2-oxobutanoate dehydrogenase, 2-Methyl-1-hydroxypropyl-ThPP transforming | 2-Methyl-1-hydroxypropyl-TPP + Lipoamide ⇌ TPP + S-(2-Methylpropionyl)-dihydrolipoamide | cytosol | 1.2.4.4 | ara:Arad_3395 | -
(S)-3-Hydroxyisobutyryl-CoA hydro-lyase | Methacrylyl-CoA + H2O ⇌ (S)-3-Hydroxyisobutyryl-CoA | cytosol | 4.2.1.17 | dex:HWD60_13890 | -
Enoyl-Coa Hydratase, 3-Hydroxyisovaleryl-Coa Forming | Dimethylacryloyl-CoA + H2O ⇌ 3-Hydroxyisovaleryl-CoA | cytosol | 4.2.1.17 | dex:HWD60_13890 | -
Unsaturated Acyl-Coa Hydratase | 2-methyl-3-hydroxy-butyryl-CoA ⇌ Tiglyl-CoA + H2O | cytosol | 4.2.1.17 | dex:HWD60_13890 | -

Genes: snt:SPT_1348, ara:Arad_3395, dex:HWD60_13890

Subsystem: Valine, leucine and isoleucine degradation